Carbon fixation in photosynthetic organisms in Gardnerella vaginalis
Subsystem of 2702.524 (emmamglass/bacterialvaginosis_interactions), a genome-scale metabolic model of Gardnerella vaginalis. It holds 3 reactions and 4 genes.
The model file names no subsystems; reactions are grouped by the subsystem or pathway that their identifiers have in BiGG, VMH, KEGG or MetaCyc, so a group may be only a fragment of its pathway.
The model names genes by KEGG entries, such as apv:Apar_0129. These are probably homologs, not this organism's own genes.

1. Transketolase, Putative (rxn31366_c), EC 2.2.1.1
   D-fructose-6-phosphate + Glyceraldehyde3-phosphate ⇌ D-Xylulose5-phosphate + D-Erythrose4-phosphate  (cytosol)
   Genes: apv:Apar_0129 or gvg:HMPREF0421_20791

2. Sedoheptulose 1,7-Bisphosphate D-Glyceraldehyde-3-Phosphate-Lyase (rxn31868_c), EC 4.1.2.-, 4.1.2.13
   Glycerone-phosphate + D-Erythrose4-phosphate ⇌ Sedoheptulose 1,7-bisphosphate  (cytosol)
   Genes: gvh:HMPREF9231_1338

3. D-fructose-6-phosphate D-erythrose-4-phosphate-lyase (adding phosphate, acetyl-phosphate-forming) (rxn15060_c), EC 4.1.2.22
   6-O-phosphonato-beta-D-fructofuranose + Phosphate → H2O + Acetylphosphate + D-Erythrose4-phosphate  (cytosol)
   Genes: gvg:HMPREF0421_20576

Genes: gvh:HMPREF9231_1338, apv:Apar_0129, gvg:HMPREF0421_20791, gvg:HMPREF0421_20576